Path2Models BMID000000141326: Folate biosynthesis
Organism: Streptococcus pneumoniae (strain ATCC 700669 / Spain 23F-1)
22 reactions and 14 genes.
The model assigns no subsystems; reactions are grouped by the KEGG pathway of their KEGG reaction, so a group may be only a fragment of its pathway. Arrows are two-way because the pipeline did not curate directions.

- H(+) + NADH(2-) + folate <=> dihydrofolate(2-) + NAD(+) in the intracellular. dihydrofolate:NAD+ oxidoreductase (EC 1.5.1.3), encoded by SPN23F_15880.
- H(+) + NADH(2-) + dihydrofolate(2-) <=> (6S)-5,6,7,8-tetrahydrofolate + NAD(+) in the intracellular. 5,6,7,8-tetrahydrofolate:NAD+ oxidoreductase (EC 1.5.1.3), encoded by SPN23F_15880.
- 2 H(+) + 2 NADH(2-) + folate <=> (6S)-5,6,7,8-tetrahydrofolate + 2 NAD(+) in the intracellular. 5,6,7,8-tetrahydrofolate:NAD+ oxidoreductase (EC 1.5.1.3), encoded by SPN23F_15880.
- H(+) + dihydrofolate(2-) + NADPH <=> NADP(+) + (6S)-5,6,7,8-tetrahydrofolate in the intracellular. 5,6,7,8-tetrahydrofolate:NADP+ oxidoreductase (EC 1.5.1.3), encoded by SPN23F_15880 or MetaCyc_GJFJ_1523_MONOMER.
- H(+) + NADPH + folate <=> dihydrofolate(2-) + NADP(+) in the intracellular. dihydrofolate:NADP+ oxidoreductase (EC 1.5.1.3), encoded by SPN23F_15880.
- H(+) + dihydrofolate(2-) + ADP + phosphate <=> ATP + L-glutamate + 7,8-dihydropteroate in the intracellular. 7,8-dihydropteroate:L-glutamate ligase (ADP-forming) (EC 6.3.2.12, 6.3.2.17), encoded by SPN23F_01890 or SPN23F_02790.
- 2-Amino-4-hydroxy-6-hydroxymethyl-7,8-dihydropteridine diphosphate + 4-aminobenzoate <=> diphosphate(3-) + 7,8-dihydropteroate in the intracellular. 2-amino-4-hydroxy-6-hydroxymethyl-7,8-dihydropteridine-diphosphate:4-aminobenzoate 2-amino-4-hydroxydihydropteridine-6-methenyltransferase (EC 2.5.1.15), encoded by SPN23F_02780 or MetaCyc_GJFJ_278_MONOMER.
- H2O + 7,8-dihydropteroate <=> 4-aminobenzoate + 2-amino-6-(hydroxymethyl)-7,8-dihydropteridin-4-ol in the intracellular. 2-amino-4-hydroxy-6-hydroxymethyl-7,8-dihydropteridine:4-aminobenzoate 2-amino-4-hydroxydihydropteridine-6-methenyltransferase (EC 2.5.1.15), encoded by SPN23F_02780.
- H(+) + 2-Amino-4-hydroxy-6-hydroxymethyl-7,8-dihydropteridine diphosphate + AMP <=> ATP + 2-amino-6-(hydroxymethyl)-7,8-dihydropteridin-4-ol in the intracellular. ATP:2-amino-4-hydroxy-6-hydroxymethyl-7,8-dihydropteridine 6'-pyrophosphotransferase (EC 2.7.6.3), encoded by SPN23F_02810 or MetaCyc_GJFJ_281_MONOMER.
- 7,8-dihydroneopterin <=> glycolaldehyde + 2-amino-6-(hydroxymethyl)-7,8-dihydropteridin-4-ol in the intracellular. 2-amino-4-hydroxy-6-(D-erythro-1,2,3-trihydroxypropyl)-7,8-dihydropteridine glycolaldehyde-lyase (EC 4.1.2.25), encoded by SPN23F_02810 or MetaCyc_GJFJ_281_MONOMER.
- H(+) + pyruvate + 4-aminobenzoate <=> 4-amino-4-deoxychorismate(1-) in the intracellular. 4-amino-4-deoxychorismate pyruvate-lyase (EC 4.1.3.38), encoded by SPN23F_06000 or MetaCyc_GJFJ_1420_MONOMER.
- chorismate(2-) + L-glutamine zwitterion <=> 4-amino-4-deoxychorismate(1-) + L-glutamate in the intracellular. chorismate:L-glutamine aminotransferase (EC 2.6.1.85), encoded by SPN23F_06000 or MetaCyc_GJFJ_1378_MONOMER.
- Tetrahydrofolyl-[Glu](n) + ATP + L-glutamate <=> Tetrahydrofolyl-[Glu](n) + ADP + phosphate in the intracellular. Tetrahydrofolyl-[Glu](n):L-glutamate gamma-ligase (ADP-forming) (EC 6.3.2.17), encoded by SPN23F_01890 or SPN23F_02790.
- ATP + (6S)-5,6,7,8-tetrahydrofolate + L-glutamate <=> a tetrahydrofolate-glutamate + ADP + phosphate in the intracellular. Tetrahydrofolate:L-glutamate gamma-ligase (ADP-forming) (EC 6.3.2.17), encoded by SPN23F_01890 or SPN23F_02790.
- H2O + 7,8-dihydroneopterin 3'-triphosphate(4-) <=> H(+) + diphosphate(3-) + 7,8-dihydroneopterin 3'-phosphate(2-) in the intracellular. R04638 (EC 3.6.1.-, 3.6.1.n4), no gene assigned.
- phosphate + 7,8-dihydroneopterin <=> 7,8-dihydroneopterin 3'-phosphate(2-) + H2O in the intracellular. R04621 (EC 3.6.1.-), no gene assigned.
- 2 H(+) + 2 NADPH + folate <=> 2 NADP(+) + (6S)-5,6,7,8-tetrahydrofolate in the intracellular. 5,6,7,8-tetrahydrofolate:NADP+ oxidoreductase (EC 1.5.1.3), encoded by SPN23F_15880.
- 3 H(+) + 7-cyano-7-deazaguanine + 2 NADPH <=> 7-ammoniomethyl-7-deazaguanine + 2 NADP(+) in the intracellular. 7-aminomethyl-7-carbaguanine:NADP+ oxidoreductase (EC 1.7.1.13), encoded by SPN23F_17880 or MetaCyc_GJFJ_1713_MONOMER.
- H(+) + H2O + 7,8-dihydroneopterin 3'-triphosphate(4-) <=> 2,5-Diamino-6-(5'-triphosphoryl-3',4'-trihydroxy-2'-oxopentyl)- amino-4-oxopyrimidine in the intracellular. 2-Amino-4-hydroxy-6-(erythro-1,2,3-trihydroxypropyl) dihydropteridine triphosphate hydrolase (EC 3.5.4.16), encoded by SPN23F_02800.
- H(+) + triaminopyrimidine triphosphate <=> 2,5-Diamino-6-(5'-triphosphoryl-3',4'-trihydroxy-2'-oxopentyl)- amino-4-oxopyrimidine in the intracellular. 2,5-Diaminopyrimidine nucleoside triphosphate mutase (EC 3.5.4.16), encoded by SPN23F_02800.
- H(+) + H2O + GTP <=> Formamidopyrimidine nucleoside triphosphate in the intracellular. GTP 8,9-hydrolase (EC 3.5.4.16), encoded by SPN23F_02800.
- H2O + Formamidopyrimidine nucleoside triphosphate <=> 2 H(+) + formate + triaminopyrimidine triphosphate in the intracellular. formamidopyrimidine nucleoside triphosphate amidohydrolase (EC 3.5.4.16), encoded by SPN23F_02800.